Cholesterol metabolism in Aliivibrio salmonicida
Subsystem of Aliivibrio_salmonicida_A_A25_bc69_testmultiplegenomes (TheMEMOLab/SalmonMicrobialGenomeAtlas_SMGA), a genome-scale metabolic model of Aliivibrio salmonicida. It holds 5 reactions and 4 genes.

1. Dimethylallyltranstransferase, EC 2.5.1.1
   Dimethylallyl diphosphate + Isopentenyl diphosphate => Geranyl diphosphate + Diphosphate  (cytosol)
   Genes: Aliivibrio_salmonicida_A_A25_bc69__testmultiplegenomes.RAST.CDS.724

2. Geranyltranstransferase, EC 2.5.1.10
   Geranyl diphosphate + Isopentenyl diphosphate => Farnesyl diphosphate + Diphosphate  (cytosol)
   Genes: Aliivibrio_salmonicida_A_A25_bc69__testmultiplegenomes.RAST.CDS.724

3. Farnesyltranstransferase (Trans, Trans, Cis-Geranylgeranyl Diphosphate-Generating), EC 2.5.1.-
   Farnesyl diphosphate + Isopentenyl diphosphate => Diphosphate + trans,trans,cis-Geranylgeranyl diphosphate  (cytosol)
   Genes: Aliivibrio_salmonicida_A_A25_bc69__testmultiplegenomes.RAST.CDS.2258

4. Octaprenyl pyrophosphate synthase, EC 2.5.1.90
   Farnesyl diphosphate + 5 Isopentenyl diphosphate => all-trans-Octaprenyl diphosphate + 5 Diphosphate  (cytosol)
   Genes: Aliivibrio_salmonicida_A_A25_bc69__testmultiplegenomes.RAST.CDS.244

5. (R)-Mevalonate:NADP+ Oxidoreductase (Coa Acylating)
   CoA + (R)-mevalonate + 2 NADP+ <=> 2 H+ + Hydroxymethylglutaryl-CoA + 2 NADPH  (cytosol)
   Genes: Aliivibrio_salmonicida_A_A25_bc69__testmultiplegenomes.RAST.CDS.4098